One subsystem of Veillonella sp. 6_1_27 (cgj-tang/MAMBO_MCMC_run), a genome-scale metabolic model of Veillonella sp.: 7 reactions and 11 genes.
The model file names no subsystems; reactions are grouped by the subsystem or pathway that their identifiers have in BiGG, VMH, KEGG or MetaCyc, so a group may be only a fragment of its pathway.

reaction | equation | compartment | EC | gene rule | PMID
cob(I)yrinic acid a,c-diamide adenosyltransferase | ATP + Cob(I)yrinate a,c diamide + H+ → Adenosyl cobyrinate diamide + triphosphate(5-) | cytosol | 2.5.1.17 | 0000000.0.peg.1127 or 0000000.0.peg.289 or 0000000.0.peg.507 or 0000000.0.peg.862 | -
precorrin-3B C17-methyltransferase | S-Adenosyl-L-methionine + Precorrin 3B → S-Adenosyl-L-homocysteine + 3 H+ + Precorrin 4 | cytosol | 2.1.1.131 | 0000000.0.peg.518 | -
precorrin-4 C11-methyltransferase | S-Adenosyl-L-methionine + Precorrin 4 → S-Adenosyl-L-homocysteine + H+ + Precorrin 5 | cytosol | 2.1.1.133 | 0000000.0.peg.520 | -
precorrin-2 C20-methyltransferase | S-Adenosyl-L-methionine + dihydrosirohydrochlorin → S-Adenosyl-L-homocysteine + H+ + Precorrin 3 A | cytosol | 2.1.1.130 | 0000000.0.peg.509 | -
precorrin-6A reductase | H+ + NADPH + Precorrin 6A → NADP+ + Precorrin 6B | cytosol | 1.3.1.54 | 0000000.0.peg.517 | -
precorrin-6Y C5,15-methyltransferase (decarboxylating) | 2 S-Adenosyl-L-methionine + Precorrin 6B → 2 S-Adenosyl-L-homocysteine + CO2 + 2 H+ + Precorrin 8 | cytosol | 2.1.1.132 | 0000000.0.peg.521 and 0000000.0.peg.522 | -
Hydrogenobyrinate  <=> Hydrogenobyrinate a,c diamide | 2 ATP + 2 L-glutamine + H2O + Hydrogenobyrinate → 2 ADP + 2 L-glutamate(1-) + H+ + Hydrogenobyrinate a,c diamide + Diphosphate | cytosol | 6.3.5.9, 6.3.5.11 | 0000000.0.peg.508 | -

Genes: 0000000.0.peg.1127, 0000000.0.peg.289, 0000000.0.peg.507, 0000000.0.peg.862, 0000000.0.peg.520, 0000000.0.peg.518, 0000000.0.peg.509, 0000000.0.peg.517, 0000000.0.peg.521, 0000000.0.peg.522, 0000000.0.peg.508

Subsystem: Porphyrin and chlorophyll metabolism